One subsystem of AGORA2 Staphylococcus aureus M1229, a genome-scale metabolic model of Staphylococcus aureus M1229, version 2.01: 7 reactions and 10 genes.

- 1-Pyrroline-5-carboxylate + 2 H2O + NAD+ → L-glutamate + H+ + NADH in the cytosol. 1-pyrroline-5-carboxylate dehydrogenase (EC 1.5.1.12), encoded by U7A_RS12240.
- ATP + L-glutamate + Ammonium → ADP + L-glutamine + H+ + phosphate in the cytosol. Glutamine Synthetase (EC 6.3.1.2), encoded by 1158478.3.401_18.peg.
- 2 L-glutamate + NADP+ ⇌ 2-Oxoglutarate + L-glutamine + H+ + NADPH in the cytosol. L-Glutamate:NADP+ oxidoreductase (transaminating) (EC 1.4.1.13), encoded by U7A_RS15160 and (U7A_RS17945 or U7A_RS17950).
- 2-Oxoglutarate + D-alanine ⇌ D-Glutamate + Pyruvate in the cytosol. D-alanine transaminase (EC 2.6.1.21), encoded by U7A_RS08115.
- D-Glutamate ⇌ L-glutamate in the cytosol. glutamate racemase (EC 5.1.1.3), encoded by 1158478.3.235.peg.
- 2-Oxoglutarate + L-glutamine + H+ + NADH → 2 L-glutamate + NAD+ in the cytosol. glutamate synthase (NADH2) (EC 1.4.1.13), encoded by 1158478.3.2240_1.peg or 1158478.3.2241_1.peg or 1158478.3.2242_2.peg.
- L-Glutamate 5-semialdehyde + H2O + NAD+ → L-glutamate + 2 H+ + NADH in the cytosol. 1-pyrroline-5-carboxylate dehydrogenase (EC 1.5.1.12), encoded by U7A_RS12240.

Genes: U7A_RS08115, 1158478.3.401_18.peg, U7A_RS15160, U7A_RS17945, U7A_RS17950, 1158478.3.235.peg, 1158478.3.2240_1.peg, 1158478.3.2241_1.peg, 1158478.3.2242_2.peg, U7A_RS12240

Subsystem: Glutamate metabolism